Valine, leucine and isoleucine degradation in Succinatimonas hippei (metagenomic species pangenome msp_1276)
Subsystem of Gut microbiome atlas model msp_1276, a genome-scale metabolic model of Succinatimonas hippei (metagenomic species pangenome msp_1276). It holds 4 reactions.
The model file names no subsystems; reactions are grouped by the subsystem or pathway that their identifiers have in BiGG, VMH, KEGG or MetaCyc, so a group may be only a fragment of its pathway.

1. L-Leucine:2-oxoglutarate aminotransferase, EC 2.6.1.42, 2.6.1.6, 2.6.1.67
   2-Oxoglutarate + L-Leucine ⇌ L-Glutamate + 4MOP  (cytosol)

2. L-Valine:2-oxoglutarate aminotransferase, EC 2.6.1.42, 2.6.1.6
   2-Oxoglutarate + L-Valine ⇌ L-Glutamate + 3-Methyl-2-oxobutanoate  (cytosol)

3. L-Isoleucine:2-oxoglutarate aminotransferase, EC 2.6.1.42
   2-Oxoglutarate + L-Isoleucine ⇌ L-Glutamate + 3MOP  (cytosol)

4. (S)-Methylmalonate semialdehyde:NAD+ oxidoreductase, EC 1.2.1.3
   H2O + NAD + 3-Oxo-2-methylpropanoate → NADH + 2 H+ + Methylmalonate  (cytosol)